Lactobacillus mali strain ATCC 27304 (Tjmoutinho/Lactobacillus): Glycine, serine and threonine metabolism
Organism: Liquorilactobacillus mali
18 reactions and 24 genes.
The model file names no subsystems; reactions are grouped by the subsystem or pathway that their identifiers have in BiGG, VMH, KEGG or MetaCyc, so a group may be only a fragment of its pathway.

1. ATP:L-aspartate 4-phosphotransferase (rxn00337_c), EC 2.7.2.4
   ATP + L-Aspartate <=> ADP + 4-Phospho-L-aspartate  (cytosol)
   Genes: 1618_._3_._peg_._108 or 1618_._3_._peg_._1103

2. L-Aspartate-4-semialdehyde:NADP+ oxidoreductase (phosphorylating) (rxn01643_c), EC 1.2.1.11
   NADPH + H+ + 4-Phospho-L-aspartate => NADP + Phosphate + L-Aspartate4-semialdehyde  (cytosol)
   Genes: 1618_._3_._peg_._159 or 1618_._3_._peg_._159

3. L-Homoserine:NAD+ oxidoreductase (rxn01301_c), EC 1.1.1.3
   NAD + L-Homoserine <=> NADH + H+ + L-Aspartate4-semialdehyde  (cytosol)
   Genes: 1618_._3_._peg_._1241 or 1618_._3_._peg_._1241

4. L-Homoserine:NADP+ oxidoreductase (rxn01302_c), EC 1.1.1.3
   NADP + L-Homoserine <=> NADPH + H+ + L-Aspartate4-semialdehyde  (cytosol)
   Genes: 1618_._3_._peg_._1241 or 1618_._3_._peg_._1241

5. ATP:(R)-glycerate 3-phosphotransferase (rxn01102_c), EC 2.7.1.31
   ATP + Glycerate <=> ADP + H+ + 3-Phosphoglycerate  (cytosol)
   Genes: 1618_._3_._peg_._671 or 1618_._3_._peg_._1415

6. 3-Phospho-D-glycerate:NAD+ 2-oxidoreductase (rxn01101_c), EC 1.1.1.95
   NAD + 3-Phosphoglycerate <=> NADH + H+ + 3-Phosphonooxypyruvate  (cytosol)
   Genes: 1618_._3_._peg_._2174 or 1618_._3_._peg_._704

7. 3-Phosphoserine:2-oxoglutarate aminotransferase (rxn02914_c), EC 2.6.1.52
   2-Oxoglutarate + phosphoserine <=> L-Glutamate + 3-Phosphonooxypyruvate  (cytosol)
   Genes: 1618_._3_._peg_._2175

8. ATP:L-homoserine O-phosphotransferase (rxn01300_c), EC 2.7.1.39
   ATP + L-Homoserine <=> ADP + H+ + O-Phospho-L-homoserine  (cytosol)
   Genes: 1618_._3_._peg_._1242

9. O-phospho-L-homoserine phosphate-lyase (adding water;L-threonine-forming) (rxn01069_c), EC 4.2.3.1, 4.2.99.2
   H2O + O-Phospho-L-homoserine => Phosphate + L-Threonine  (cytosol)
   Genes: 1618_._3_._peg_._1240

10. L-threonine ammonia-lyase (2-oxobutanoate-forming) (rxn00737_c), EC 4.3.1.19
   L-Threonine <=> NH3 + 2-Oxobutyrate  (cytosol)
   Genes: 1618_._3_._peg_._1268

11. L-Arginine:glycine amidinotransferase (rxn00404_c), EC 2.1.4.1
   Glycine + L-Arginine <=> Ornithine + Glycocyamine  (cytosol)
   Genes: 1618_._3_._peg_._1069 or 1618_._3_._peg_._2397

12. rxn12191 (rxn12191_c), EC 1.1.1.-, 1.1.1.1
   NADP + Choline <=> NADPH + H+ + Betaine aldehyde  (cytosol)
   Genes: 1618_._3_._peg_._287

13. choline dehydrogenase (rxn10770_c), EC 1.1.1.1
   NAD + Choline <=> NADH + H+ + Betaine aldehyde  (cytosol)
   Genes: 1618_._3_._peg_._287

14. L-cystathionine cysteine-lyase (deaminating; 2-oxobutanoate-forming) (rxn00742_c), EC 4.4.1.1
   H2O + Cystathionine => NH3 + L-Cysteine + 2-Oxobutyrate  (cytosol)
   Genes: 1618_._3_._peg_._1498 or 1618_._3_._peg_._2198 or 1618_._3_._peg_._769

15. L-serine hydro-lyase (adding hydrogen sulfide, L-cysteine-forming) (rxn05909_c), EC 4.2.1.22
   L-Serine + H+ + H2S <=> H2O + L-Cysteine  (cytosol)
   Genes: 1618_._3_._peg_._2199

16. 5,10-Methylenetetrahydrofolate:glycine hydroxymethyltransferase (rxn00692_c), EC 2.1.2.1
   H2O + Glycine + 5-10-Methylenetetrahydrofolate <=> L-Serine + Tetrahydrofolate  (cytosol)
   Genes: 1618_._3_._peg_._366

17. L-serine hydro-lyase [adding 1-C-(indol-3-yl)glycerol 3-phosphate; L-tryptophan and glyceraldehyde-3-phosphate-forming] (rxn01964_c), EC 4.2.1.20
   L-Serine + Indoleglycerol phosphate => H2O + L-Tryptophan + Glyceraldehyde3-phosphate  (cytosol)
   Genes: (1618_._3_._peg_._334 or 1618_._3_._peg_._389) and 1618_._3_._peg_._335

18. S-aminomethyldihydrolipoylprotein:(6S)-tetrahydrofolate aminomethyltransferase (ammonia-forming) (rxn06600_c), EC 2.1.2.10
   Tetrahydrofolate + S-Aminomethyldihydrolipoylprotein => NH3 + 5-10-Methylenetetrahydrofolate + Dihydrolipolprotein  (cytosol)
   Genes: 1618_._3_._peg_._1703